# One carbon pool by folate - Moraxella sp. K23
KEGG pathway morx00670
Organism: Moraxella sp. K23 (Prokaryotes > Bacteria > other Gammaproteobacteria > Moraxella)
Genes are placed on KEGG's reference pathway by orthology. The organism may not use every step.
Only part of this genome's gene assignments is listed here.
Class: Metabolism > Metabolism of cofactors and vitamins

C1-unit interconversion, prokaryotes (module M00140, partly present)
Step 1: Tetrahydrofolate <=> 5,10-Methylenetetrahydrofolate. 5,10-Methylenetetrahydrofolate + Glycine + H2O <=> Tetrahydrofolate + L-Serine (R00945, EC 2.1.2.1). Catalysed by glycine hydroxymethyltransferase: MOXK23_16970.
Step 2: 5,10-Methylenetetrahydrofolate <=> 5,10-Methenyltetrahydrofolate. 5,10-Methylenetetrahydrofolate + NADP+ <=> 5,10-Methenyltetrahydrofolate + NADPH (R01220, EC 1.5.1.5). Catalysed by methylenetetrahydrofolate dehydrogenase (NADP+) / methenyltetrahydrofolate cyclohydrolase: folD (MOXK23_06670).
Step 3: 5,10-Methenyltetrahydrofolate <=> 10-Formyltetrahydrofolate. 5,10-Methenyltetrahydrofolate + H2O <=> 10-Formyltetrahydrofolate + H+ (R01655, EC 3.5.4.9). Catalysed by methylenetetrahydrofolate dehydrogenase (NADP+) / methenyltetrahydrofolate cyclohydrolase: folD.
Step 4: 10-Formyltetrahydrofolate <=> Tetrahydrofolate. Reaction R00943.

Methionine degradation (module M00035, partly present)
Step 1: L-Methionine => S-Adenosyl-L-methionine. Orthophosphate + Diphosphate + S-Adenosyl-L-methionine <=> ATP + L-Methionine + H2O (R00177, EC 2.5.1.6). Catalysed by S-adenosylmethionine synthetase: metK (MOXK23_07440).
Step 2: S-Adenosyl-L-methionine => S-Adenosyl-L-homocysteine. Reaction R04858.
Step 3: S-Adenosyl-L-homocysteine => L-Homocysteine. S-Adenosyl-L-homocysteine + H2O <=> Adenosine + L-Homocysteine (R00192, EC 3.13.2.1). Catalysed by adenosylhomocysteinase: ahcY (MOXK23_12100).
Step 4: L-Serine + L-Homocysteine => L-Cystathionine. Reaction R01290.

Further reactions
5-Methyltetrahydrofolate <=> Tetrahydrofolate. 5-Methyltetrahydrofolate + L-Homocysteine <=> Tetrahydrofolate + L-Methionine (R00946, EC 2.1.1.13). Catalysed by 5-methyltetrahydrofolate--homocysteine methyltransferase: metH (MOXK23_02270).
Tetrahydrofolate <=> 5,10-Methylenetetrahydrofolate. [Protein]-S8-aminomethyldihydrolipoyllysine + Tetrahydrofolate <=> Dihydrolipoylprotein + 5,10-Methylenetetrahydrofolate + Ammonia (R04125, EC 2.1.2.10). Catalysed by glycine cleavage system T protein (aminomethyltransferase): gcvT (MOXK23_06110).
5,10-Methylenetetrahydrofolate <=> Dihydrofolate. dUMP + 5,10-Methylenetetrahydrofolate <=> Dihydrofolate + dTMP (R02101, EC 2.1.1.45). Catalysed by thymidylate synthase: thyA (MOXK23_19110).
5,10-Methylenetetrahydrofolate => 5-Methyltetrahydrofolate. 5-Methyltetrahydrofolate + NAD+ <=> 5,10-Methylenetetrahydrofolate + NADH + H+ (R07168, EC 1.5.1.54). Catalysed by methylenetetrahydrofolate reductase (NADH): metF (MOXK23_12110).
5,10-Methenyltetrahydrofolate => Folinic acid. Folinic acid <=> 5,10-Methenyltetrahydrofolate + H2O (R02300, EC 2.1.2.10). Catalysed by glycine cleavage system T protein (aminomethyltransferase): gcvT.
5,10-Methenyltetrahydrofolate => Tetrahydrofolate. 5'-Phosphoribosylglycinamide + 5,10-Methenyltetrahydrofolate + H2O <=> 5'-Phosphoribosyl-N-formylglycinamide + Tetrahydrofolate (R04326, EC 2.1.2.2). Catalysed by phosphoribosylglycinamide formyltransferase 1: purN (MOXK23_04110).
10-Formyltetrahydrofolate => Tetrahydrofolate. 10-Formyltetrahydrofolate + H2O <=> Formate + Tetrahydrofolate (R00944, EC 3.5.1.10). Catalysed by formyltetrahydrofolate deformylase: purU (MOXK23_06230).
10-Formyltetrahydrofolate <=> Tetrahydrofolate. 10-Formyltetrahydrofolate + 5'-Phosphoribosylglycinamide <=> Tetrahydrofolate + 5'-Phosphoribosyl-N-formylglycinamide (R04325, EC 2.1.2.2). Catalysed by phosphoribosylglycinamide formyltransferase 1: purN.
10-Formyltetrahydrofolate <=> Tetrahydrofolate. 10-Formyltetrahydrofolate + 1-(5'-Phosphoribosyl)-5-amino-4-imidazolecarboxamide <=> Tetrahydrofolate + 1-(5'-Phosphoribosyl)-5-formamido-4-imidazolecarboxamide (R04560, EC 2.1.2.3). Catalysed by phosphoribosylaminoimidazolecarboxamide formyltransferase / IMP cyclohydrolase: purH (MOXK23_11510).

Other genes on the map
gcvP (MOXK23_06070): glycine cleavage system P protein (glycine dehydrogenase) [K00281; EC 1.4.4.2]
lpdA (MOXK23_18290): dihydrolipoyl dehydrogenase [K00382; EC 1.8.1.4]
gcvH (MOXK23_06090): glycine cleavage system H protein [K02437]

Modules complete in this genome
Glycine cleavage system (M00621)
